One subsystem of Luo2022 - iLJ1162-genome-scale metabolic network Shewanella oneidensis MR-1 (matthew169169/aivc), a genome-scale metabolic model of Shewanella oneidensis MR-1: 32 reactions and 42 genes.
The model file names no subsystems; reactions are grouped by the subsystem or pathway that their identifiers have in BiGG, VMH, KEGG or MetaCyc, so a group may be only a fragment of its pathway.

1. hydrogen-peroxide:hydrogen-peroxide oxidoreductase, EC 1.11.1.6
   2 H2O2 → 2 H2O + O2  (cytosol)
   Genes: 211586.77.peg.1666

2. hydrogen-peroxide:hydrogen-peroxide oxidoreductase, EC 1.11.1.6
   2 H2O2 → 2 H2O + O2  (cytosol)
   Genes: G_SO_4405

3. hydrogen-peroxide:hydrogen-peroxide oxidoreductase, EC 1.11.1.6
   2 H2O2 → 2 H2O + O2  (cytosol)
   Genes: G_SO_1070

4. hydrogen-peroxide:hydrogen-peroxide oxidoreductase, EC 1.11.1.6
   2 H2O2 → 2 H2O + O2  (cytosol)
   Genes: G_SO_0725

5. isocitrate glyoxylate lyase succinate forming, EC 4.1.3.1
   Isocitrate → Succinate + Glyoxalate  (cytosol)
   Genes: G_SO_1484

6. 4_hydroxy_2_oxoglutarate_glyoxylate_lyase_pyruvate_forming_c0 (reversible), EC 4.1.3.42
   Pyruvate + Glyoxalate → 4-Hydroxy-2-oxoglutarate  (cytosol)
   Genes: G_SO_2486

7. 4 hydroxy 2 oxoglutarate glyoxylate lyase pyruvate forming, EC 4.1.3.42
   4-Hydroxy-2-oxoglutarate → Pyruvate + Glyoxalate  (cytosol)
   Genes: G_SO_2486

8. 2 oxoglutarate glyoxylate succinaldehydetransferase decarboxylating, EC 2.2.1.5
   2-Oxoglutarate + Glyoxalate + H+ → CO2 + 2-Hydroxy-3-oxoadipate  (cytosol)
   Genes: G_SO_4573

9. 10-Formyltetrahydrofolate amidohydrolase, EC 3.5.1.10
   H2O + 10-Formyltetrahydrofolate → Formate + H+ + Tetrahydrofolate  (cytosol)
   Genes: G_SO_1624

10. Formate oxidoreductase, EC 1.2.1.2
   NAD + Formate → NADH + CO2  (cytosol)
   Genes: G_SO_0103 and G_SO_0101 and G_SO_0102 and G_SO_0104 and G_SO_0107 Closed in the default model.

11. Formate oxidoreductase, EC 1.2.1.2
   NAD + Formate → NADH + CO2  (cytosol)
   Genes: G_SO_4503 and G_SO_4504 and G_SO_4505 and G_SO_4506 and G_SO_4507 and G_SO_4508 and G_SO_4509 and G_SO_4510 and G_SO_4511 and G_SO_4512 and G_SO_4513 and G_SO_4514 and G_SO_4515 Closed in the default model.

12. Formate oxidoreductase, EC 1.2.1.2
   NAD + Formate → NADH + CO2  (cytosol)
   Genes: G_SO_3922 Closed in the default model.

13. Formate oxidoreductase, EC 1.2.1.2
   NAD + Formate → NADH + CO2  (cytosol)
   Genes: G_SO_0988 Closed in the default model.

14. glycine synthase, EC 1.4.4.2, 1.8.1.4, 2.1.2.10
   NAD + Glycine + Tetrahydrofolate → NADH + CO2 + NH3 + 5-10-Methylenetetrahydrofolate  (cytosol)
   Genes: G_SO_2761

15. 2-Phosphoglycolate phosphohydrolase, EC 3.1.3.18
   H2O + 2-Phosphoglycolate → Phosphate + Glycolate  (cytosol)
   Genes: G_SO_0293

16. Glycolate oxygen 2 oxidoreductase, EC 1.1.3.15
   O2 + Glycolate → H2O2 + Glyoxalate  (cytosol)
   Genes: G_SO_2643 and unknown gene

17. Glycolate:NAD+ oxidoreductase, EC 1.1.1.79
   NAD + Glycolate → NADH + Glyoxalate + H+  (cytosol)
   Genes: G_SO_3631 Closed in the default model.

18. hydroxypyruvate carboxy lyase glycolaldehyde forming, EC 4.1.1.40
   H+ + Hydroxypyruvate → CO2 + Glycolaldehyde  (cytosol)
   Genes: G_SO_0083

19. glycolaldehyde:NAD+ oxidoreductase, EC 1.2.1.21
   H2O + NAD + Glycolaldehyde → NADH + 2 H+ + Glycolate  (cytosol)
   Genes: G_SO_4480

20. Oxalate:CoA ligase (AMP-forming), EC 6.2.1.8
   ATP + CoA + Oxalate → PPi + AMP + H+ + Oxalyl-CoA  (cytosol)
   Genes: G_SO_1321

21. Glycerate NAD plus oxidoreductase, EC 1.1.1.60
   NADH + H+ + Tartronate semialdehyde → NAD + Glycerate  (cytosol)
   Genes: G_SO_2771

22. Glycerate NADP plus oxidoreductase, EC 1.1.1.60
   NADPH + H+ + Tartronate semialdehyde → NADP + Glycerate  (cytosol)
   Genes: G_SO_2771

23. (R)-3-Hydroxybutanoyl-CoA:NADP+ oxidoreductase, EC 1.1.1.36
   NADPH + H+ + Acetoacetyl-CoA → NADP + (R)-3-Hydroxybutanoyl-CoA  (cytosol)
   Genes: G_SO_3263

24. L-Glutamate:ferredoxin oxidoreductase (transaminating), EC 1.4.7.1
   2-Oxoglutarate + L-Glutamine + 2 H+ + 2 Reducedferredoxin → 2 L-Glutamate + 2 Oxidizedferredoxin  (cytosol)
   Genes: G_SO_0750

25. rxn03440, EC 4.2.1.148
   L-erythro-3-Methylmalyl-CoA → H2O + Mesaconyl-CoA  (cytosol)
   Genes: G_SO_0572

26. R05076_c0 (reversible), EC 4.2.1.148
   H2O + Mesaconyl-CoA → L-erythro-3-Methylmalyl-CoA  (cytosol)
   Genes: G_SO_0572

27. rxn03440, EC 4.2.1.148
   L-erythro-3-Methylmalyl-CoA → H2O + Mesaconyl-CoA  (cytosol)
   Genes: G_SO_3908

28. R05076_c0 (reversible), EC 4.2.1.148
   H2O + Mesaconyl-CoA → L-erythro-3-Methylmalyl-CoA  (cytosol)
   Genes: G_SO_3908

29. rxn03440, EC 4.2.1.148
   L-erythro-3-Methylmalyl-CoA → H2O + Mesaconyl-CoA  (cytosol)
   Genes: G_SO_0021

30. R05076_c0 (reversible), EC 4.2.1.148
   H2O + Mesaconyl-CoA → L-erythro-3-Methylmalyl-CoA  (cytosol)
   Genes: G_SO_0021

31. rxn03440, EC 4.2.1.148
   L-erythro-3-Methylmalyl-CoA → H2O + Mesaconyl-CoA  (cytosol)
   Genes: G_SO_3088

32. R05076_c0 (reversible), EC 4.2.1.148
   H2O + Mesaconyl-CoA → L-erythro-3-Methylmalyl-CoA  (cytosol)
   Genes: G_SO_3088

Subsystem: Glyoxylate and dicarboxylate metabolism